One subsystem of Stanieria-Cyanosphaera (paromita98/RECONSTRUCTION-OF-GENOME-SCALE-METABOLIC-MODEL), a genome-scale metabolic model of Stanieria cyanosphaera: 4 reactions and 1 gene.

reaction | equation | compartment | EC | gene rule | PMID
1,2-Ethanediol:NAD+ oxidoreductase | NAD + 1,2-Ethanediol <=> H+ + NADH + Glycolaldehyde | cytosol | 1.1.1.77 | NC_019748_1_3754502_3757075 | -
Propane-1,2-diol:NAD+ oxidoreductase | NAD + 1,2-Propanediol <=> H+ + NADH + L-Lactaldehyde | cytosol | 1.1.1.77 | NC_019748_1_3754502_3757075 | -
(S)-Propane-1,2-diol:NAD+ oxidoreductase | NAD + (2S)-propane-1,2-diol <=> H+ + NADH + L-Lactaldehyde | cytosol | 1.1.1.77 | NC_019748_1_3754502_3757075 | -
(R)-Propane-1,2-diol:NAD+ oxidoreductase | NAD + (R)-1,2-Propanediol <=> H+ + NADH + D-Lactaldehyde | cytosol | 1.1.1.77 | NC_019748_1_3754502_3757075 | -

Subsystem: L-lactaldehyde degradation (anaerobic)